# Cardiolipin Biosynthesis CL(a-13:0/15:0/a-21:0/22:0) (SMP0311305)

Organism: Mus musculus
Category: Metabolite Pathway / Metabolic

## Summary
Cardiolipin (CL) is an important component of the inner mitochondrial membrane where it constitutes about 20% of the total lipid composition. It is essential for the optimal function of numerous enzymes that are involved in mitochondrial energy metabolism (Wikipedia). Cardiolipin biosynthesis occurs mainly in the mitochondria, but there also exists an alternative synthesis route for CDP-diacylglycerol that takes place in the endoplasmic reticulum. This second route may supplement this pathway. All membrane-localized enzymes are coloured dark green in the image. First, dihydroxyacetone phosphate (or glycerone phosphate) from glycolysis is used by the cytosolic enzyme glycerol-3-phosphate dehydrogenase [NAD(+)] to synthesize sn-glycerol 3-phosphate. Second, the mitochondrial outer membrane enzyme glycerol-3-phosphate acyltransferase esterifies an acyl-group to the sn-1 position of sn-glycerol 3-phosphate to form 1-acyl-sn-glycerol 3-phosphate (lysophosphatidic acid or LPA). Third, the enzyme 1-acyl-sn-glycerol-3-phosphate acyltransferase converts LPA into phosphatidic acid (PA or 1,2-diacyl-sn-glycerol 3-phosphate) by esterifying an acyl-group to the sn-2 position of the glycerol backbone. PA is then transferred to the inner mitochondrial membrane to continue cardiolipin synthesis. Fourth, magnesium-dependent phosphatidate cytidylyltransferase catalyzes the conversion of PA into CDP-diacylglycerol. Fifth, CDP-diacylglycerol--glycerol-3-phosphate 3-phosphatidyltransferase synthesizes phosphatidylglycerophosphate (PGP). Sixth, phosphatidylglycerophosphatase and protein-tyrosine phosphatase dephosphorylates PGP to form phosphatidylglycerol (PG). Last, cardiolipin synthase catalyzes the synthesis of cardiolipin by transferring a phosphatidyl group from a second CDP-diacylglycerol to PG. It requires a divalent metal cation cofactor.

## References
PMID 3027100, PMID 3755721, PMID 3015943, PMID 1721057, PMID 16682971, PMID 16141072